One subsystem of C_scindens_ATCC35704 (cumbof/muODE), a genome-scale metabolic model of an organism or community that the file does not name: 4 reactions and 2 genes.

reaction | equation | compartment | EC | gene rule | PMID
2-alpha-D-glucosyl-D-glucose:phosphate beta-D-glucosyltransferase | Phosphate + 2-alpha-D-Glucosyl-D-glucose => D-Glucose + beta-D-Glucose 1-phosphate | cytosol | 2.4.1.230 | CP036170_1_1917 or CP036170_1_2339 | -
beta-D-Glucose 1-phosphate 1,6-phosphomutase | beta-D-Glucose 1-phosphate <=> beta-D-Glucose 6-phosphate | cytosol | 5.4.2.6 | - | -
2-alpha-D-glucosyl-D-glucose:phosphate beta-D-glucosyltransferase | Phosphate + 2-alpha-D-Glucosyl-D-glucose => beta-D-Glucose 1-phosphate + beta-D-Glucose | cytosol | 2.4.1.230 | CP036170_1_1917 or CP036170_1_2339 | -
2-alpha-D-glucosyl-D-glucose:phosphate beta-D-glucosyltransferase | Phosphate + 2-alpha-D-Glucosyl-D-glucose => beta-D-Glucose 1-phosphate + ALPHA-D-GLUCOSE | cytosol | 2.4.1.230 | CP036170_1_1917 or CP036170_1_2339 | -

Genes: CP036170_1_1917, CP036170_1_2339

Subsystem: kojibiose degradation